Model Exported from COBRA Toolbox (SysBioChalmers/workshops): genome-scale metabolic model of Saccharomyces cerevisiae S288C
File yeast_7_6.xml in the GitHub repository SysBioChalmers/workshops.

The model has 3489 reactions, 2220 metabolites and 908 genes. Metabolites by compartment: cytoplasm 607, mitochondrion 280, endoplasmic reticulum membrane 232, extracellular 165, lipid particle 146, mitochondrial membrane 143, peroxisome 122, cell envelope 121, endoplasmic reticulum 90, vacuolar membrane 86, golgi membrane 78, nucleus 73, golgi 55, vacuole 22.
The model file names no subsystems; reactions are grouped by the subsystem or pathway that their identifiers have in BiGG, VMH, KEGG or MetaCyc, so a group may be only a fragment of its pathway.

Subsystems (reactions, genes):
- Reactions with no subsystem: 2249, 700
- Transport: 1074, 211
- Exchange and demand reactions: 166, 0

Biomass reaction yeast 8 biomass pseudoreaction: 0.8506 (1->3)-beta-D-glucan [cell envelope] + 0.2842 (1->6)-beta-D-glucan [cell envelope] + 0.4588 Ala-tRNA(Ala) [cytoplasm] + 0.046 AMP [cytoplasm] + 0.1607 Arg-tRNA(Arg) [cytoplasm] + 0.1017 Asn-tRNA(Asn) [cytoplasm] + 0.2975 Asp-tRNA(Asp) [cytoplasm] + 59.276 ATP [cytoplasm] + 1e-06 chitin [cytoplasm] + 0.0447 CMP [cytoplasm] + 0.0066 Cys-tRNA(Cys) [cytoplasm] + 0.0036 dAMP [cytoplasm] + 0.0024 dCMP [cytoplasm] + 0.0024 dGMP [cytoplasm] + 0.0036 dTMP [cytoplasm] + 0.1054 Gln-tRNA(Gln) [cytoplasm] + 0.3018 Glu-tRNA(Glu) [cytoplasm] + 0.2904 Gly-tRNA(Gly) [cytoplasm] + 0.5185 glycogen [cytoplasm] + 0.046 GMP [cytoplasm] + 59.276 H2O [cytoplasm] + 0.0663 His-tRNA(His) [cytoplasm] + 0.1927 Ile-tRNA(Ile) [cytoplasm] + 0.2964 Leu-tRNA(Leu) [cytoplasm] + lipid [cytoplasm] + 0.2862 Lys-tRNA(Lys) [cytoplasm] + 0.8079 mannan [cytoplasm] + 0.0507 Met-tRNA(Met) [cytoplasm] + 0.1339 Phe-tRNA(Phe) [cytoplasm] + 0.1647 Pro-tRNA(Pro) [cytoplasm] + 0.00099 riboflavin [cytoplasm] + 0.1854 Ser-tRNA(Ser) [cytoplasm] + 0.02 sulphate [cytoplasm] + 0.1914 Thr-tRNA(Thr) [cytoplasm] + 0.0234 trehalose [cytoplasm] + 0.0284 Trp-tRNA(Trp) [cytoplasm] + 0.102 Tyr-tRNA(Tyr) [cytoplasm] + 0.0599 UMP [cytoplasm] + 0.2646 Val-tRNA(Val) [cytoplasm] + 1e-06 heme a [cytoplasm] => 59.276 ADP [cytoplasm] + biomass [cytoplasm] + 59.305 H+ [cytoplasm] + 58.7 phosphate [cytoplasm] + 0.4588 tRNA(Ala), cytoplasmic [cytoplasm] + 0.1607 tRNA(Arg), cytoplasmic [cytoplasm] + 0.1017 tRNA(Asn), cytoplasmic [cytoplasm] + 0.2975 tRNA(Asp), cytoplasmic [cytoplasm] + 0.0066 tRNA(Cys), cytoplasmic [cytoplasm] + 0.1054 tRNA(Gln), cytoplasmic [cytoplasm] + 0.3018 tRNA(Glu), cytoplasmic [cytoplasm] + 0.2904 tRNA(Gly), cytoplasmic [cytoplasm] + 0.0663 tRNA(His), cytoplasmic [cytoplasm] + 0.1927 tRNA(Ile), cytoplasmic [cytoplasm] + 0.2964 tRNA(Leu), cytoplasmic [cytoplasm] + 0.2862 tRNA(Lys), cytoplasmic [cytoplasm] + 0.0507 tRNA(Met), cytoplasmic [cytoplasm] + 0.1339 tRNA(Phe), cytoplasmic [cytoplasm] + 0.1647 tRNA(Pro), cytoplasmic [cytoplasm] + 0.1854 tRNA(Ser), cytoplasmic [cytoplasm] + 0.1914 tRNA(Thr), cytoplasmic [cytoplasm] + 0.0284 tRNA(Trp), cytoplasmic [cytoplasm] + 0.102 tRNA(Tyr), cytoplasmic [cytoplasm] + 0.2646 tRNA(Val), cytoplasmic [cytoplasm]